A KEGG organism pathway
Organism: Aphidius gifuensis (Eukaryotes > Animals > Insects > Hymenoptera) (part 7 of 9)
Projected from a reference pathway through KEGG orthologs, so not all of it need apply to this organism.

Further reactions:
1-Phosphatidyl-D-myo-inositol <=> 1-Phosphatidyl-1D-myo-inositol 4-phosphate. 1-Phosphatidyl-1D-myo-inositol 4-phosphate + H2O <=> 1-Phosphatidyl-D-myo-inositol + Orthophosphate (R11680, EC 3.1.3.-). Catalysed by phosphatidylinositol 4-phosphatase: Sac1 (122848226); phosphatidylinositol 4-phosphatase: sp3 (122854260).
1-Phosphatidyl-1D-myo-inositol 4-phosphate <=> 1-Phosphatidyl-D-myo-inositol 4,5-bisphosphate. 1-Phosphatidyl-D-myo-inositol 4,5-bisphosphate + H2O <=> 1-Phosphatidyl-1D-myo-inositol 4-phosphate + Orthophosphate (R04404, EC 3.1.3.36). Catalysed by inositol polyphosphate 5-phosphatase INPP5B/F: Ocrl (122855043); inositol polyphosphate 5-phosphatase INPP5E: INPP5E (122860969); synaptojanin: Synj (122853325).
1-Phosphatidyl-1D-myo-inositol 4-phosphate <=> 1-Phosphatidyl-1D-myo-inositol 3,4-bisphosphate. ATP + 1-Phosphatidyl-1D-myo-inositol 4-phosphate <=> ADP + 1-Phosphatidyl-1D-myo-inositol 3,4-bisphosphate (R05795, EC 2.7.1.154). Catalysed by phosphatidylinositol-4-phosphate 3-kinase: Pi3K68D.
(GlcN)1 (Ino(acyl)-P)1 (Man)3 (EtN)1 (P)1 <=> (GlcN)1 (Ino(acyl)-P)1 (Man)4 (EtN)1 (P)1. Dolichyl phosphate D-mannose + G00149 <=> Dolichyl phosphate + G00140 (R07129, EC 2.4.1.-). Catalysed by GPI mannosyltransferase 4: PIG-Z (122855541).
(GlcN)1 (Ino(acyl)-P)1 (Man)4 (EtN)1 (P)1 <=> (GlcN)1 (Ino(acyl)-P)1 (Man)4 (EtN)2 (P)2. Phosphatidylethanolamine + G00140 <=> 1,2-Diacyl-sn-glycerol + G00141 (R05923, EC 2.7.-.-). Catalysed by GPI ethanolamine phosphate transferase 2/3 subunit F: PIG-F; GPI ethanolamine phosphate transferase 3 subunit O: PIG-O.
(GlcN)1 (Ino(acyl)-P)1 (Man)4 (EtN)2 (P)2 <=> (GlcN)1 (Ino(acyl)-P)1 (Man)4 (EtN)3 (P)3. Phosphatidylethanolamine + G00141 <=> 1,2-Diacyl-sn-glycerol + G00151 (R05924, EC 2.7.-.-). Catalysed by GPI ethanolamine phosphate transferase 2/3 subunit F: PIG-F; ethanolamine phosphate transferase 2 subunit G: PIG-G.
2-Polyprenyl-6-methoxyphenol <=> 2-Polyprenyl-6-methoxy-1,4-benzoquinone. 2-Polyprenyl-6-methoxyphenol + Oxygen <=> 2-Polyprenyl-6-methoxy-1,4-benzoquinone + H2O (R08773, EC 1.14.13.-). Catalysed by 4-hydroxy-3-polyprenylbenzoate 5-hydroxylase / 2-methoxy-6-polyprenylphenol 4-hydroxylase: Coq6.
2-Polyprenyl-6-methoxy-1,4-benzoquinone <=> 2-Polyprenyl-3-methyl-6-methoxy-1,4-benzoquinone. 2-Polyprenyl-6-methoxy-1,4-benzoquinone + S-Adenosyl-L-methionine <=> 2-Polyprenyl-3-methyl-6-methoxy-1,4-benzoquinone + S-Adenosyl-L-homocysteine (R08774). Catalysed by 2-methoxy-6-polyprenyl-1,4-benzoquinol methylase: Coq5.
2-Polyprenyl-3-methyl-6-methoxy-1,4-benzoquinone <=> 2-Polyprenyl-3-methyl-5-hydroxy-6-methoxy-1,4-benzoquinone. 2-Polyprenyl-3-methyl-6-methoxy-1,4-benzoquinone + Reduced acceptor + Oxygen <=> 2-Polyprenyl-3-methyl-5-hydroxy-6-methoxy-1,4-benzoquinone + Acceptor + H2O (R08775, EC 1.14.13.-). Catalysed by 3-demethoxyubiquinol 3-hydroxylase: Coq7.
L-Homocysteine <=> L-Methionine. S-Methyl-L-methionine + L-Homocysteine <=> 2 L-Methionine (R11063, EC 2.1.1.10). Catalysed by homocysteine S-methyltransferase: 122851321, 122852498.
Sucrose <=> D-Glucose + D-Fructose. Sucrose + H2O <=> D-Fructose + D-Glucose (R00801, EC 3.2.1.20). Catalysed by alpha-glucosidase: 122847540, 122855437, 122858930, 122858932, 122858933, 122859673, 122859690, 122859717, 122859718, 122859719; lysosomal alpha-glucosidase: 122854632.
alpha,alpha-Trehalose <=> D-Glucose. alpha,alpha-Trehalose + H2O <=> 2 D-Glucose (R00010, EC 3.2.1.28). Catalysed by alpha,alpha-trehalase: 122853404, 122860923.
UDP-glucose <=> alpha,alpha'-Trehalose 6-phosphate. UDP-glucose + alpha-D-Glucose 6-phosphate <=> UDP + alpha,alpha'-Trehalose 6-phosphate (R02737, EC 2.4.1.15). Catalysed by trehalose 6-phosphate synthase/phosphatase: Tps1 (122860379).
alpha,alpha'-Trehalose 6-phosphate <=> alpha,alpha-Trehalose. alpha,alpha'-Trehalose 6-phosphate + H2O <=> alpha,alpha-Trehalose + Orthophosphate (R02778, EC 3.1.3.12). Catalysed by trehalose 6-phosphate synthase/phosphatase: Tps1.
UDP-glucuronate <=> D-Glucuronate. UDP-glucuronate + H2O <=> UDP + D-Glucuronate (R08615, EC 2.4.1.17). Catalysed by glucuronosyltransferase: 122850125, 122851013, 122852396, 122853658, 122854031, 122855360, 122855405, 122855529, 122859725, 122860210, 122860991.
D-Glucuronolactone <=> D-Glucarate. D-Glucuronolactone + NAD+ + 2 H2O <=> D-Glucarate + NADH + H+ (R02957, EC 1.2.1.3). Catalysed by aldehyde dehydrogenase (NAD+): 122855634, 122855635, Aldh; aldehyde dehydrogenase family 7 member A1: Aldh7A1.
L-Arabitol <=> L-Arabinose. L-Arabitol + NAD+ <=> L-Arabinose + NADH + H+ (R01758, EC 1.1.1.21). Catalysed by aldehyde reductase: 122848574, 122848576, 122848578.
L-Arabitol <=> L-Arabinose. L-Arabitol + NADP+ <=> L-Arabinose + NADPH + H+ (R01759, EC 1.1.1.21). Catalysed by aldehyde reductase: 122848574, 122848576, 122848578.
(GlcNAc)3 (Man)3 (Asn)1 <=> (GlcNAc)3 (LFuc)1 (Man)3 (Asn)1. GDP-L-fucose + G00014 <=> GDP + G10770 (R09319, EC 2.4.1.68). Catalysed by glycoprotein 6-alpha-L-fucosyltransferase: FucT6.
(Gal)1 (GlcNAc)2 (LFuc)1 (Man)3 (Asn)1 <=> (Gal)1 (GlcNAc)2 (LFuc)2 (Man)3 (Asn)1. GDP-L-fucose + G13058 <=> GDP + G13059 (R09324, EC 2.4.1.-). Catalysed by alpha-1,3-fucosyltransferase: FucTC (122852912).
(GlcNAc)3 (LFuc)1 (Man)3 (Asn)1 <=> (GlcNAc)3 (LFuc)2 (Man)3. GDP-L-fucose + G10770 <=> GDP + G05477 (R11318, EC 2.4.1.214). Catalysed by glycoprotein 3-alpha-L-fucosyltransferase: 122854943, 122855072.
(GlcNAc)3 (LFuc)2 (Man)3 <=> (GlcNAc)2 (LFuc)2 (Man)3 (Asn)1. G05477 + H2O <=> G10920 + N-Acetyl-D-glucosamine (R11317, EC 3.2.1.52). Catalysed by beta-hexosaminidase Fdl: fdl (122860801).
(GlcNAc)4 (Man)3 (Xyl)1 (Asn)1 <=> (GlcNAc)4 (LFuc)1 (Man)3 (Xyl)1 (Asn)1. GDP-L-fucose + G00179 <=> GDP + G13056 (R09318, EC 2.4.1.214). Catalysed by glycoprotein 3-alpha-L-fucosyltransferase: 122854943, 122855072.
Indole-3-acetaldehyde <=> Indole-3-acetate. Indole-3-acetaldehyde + NAD+ + H2O <=> Indole-3-acetate + NADH + H+ (R02678, EC 1.2.1.3). Catalysed by aldehyde dehydrogenase (NAD+): 122855634, 122855635, Aldh; aldehyde dehydrogenase family 7 member A1: Aldh7A1.
3,4-Dihydroxyphenylacetaldehyde <=> 3,4-Dihydroxyphenylacetate. 3,4-Dihydroxyphenylacetaldehyde + NAD+ + H2O <=> 3,4-Dihydroxyphenylacetate + NADH + H+ (R03300, EC 1.2.1.5). Catalysed by aldehyde dehydrogenase (NAD(P)+): Aldh-III.
3,4-Dihydroxyphenylacetaldehyde <=> 3,4-Dihydroxyphenylacetate. 3,4-Dihydroxyphenylacetaldehyde + NADP+ + H2O <=> 3,4-Dihydroxyphenylacetate + NADPH + H+ (R03302, EC 1.2.1.5). Catalysed by aldehyde dehydrogenase (NAD(P)+): Aldh-III.
Formylanthranilate <=> Anthranilate. Formylanthranilate + H2O <=> Formate + Anthranilate (R00988, EC 3.5.1.9). Catalysed by arylformamidase: KFase.
L-Kynurenine <=> 4-(2-Aminophenyl)-2,4-dioxobutanoate. L-Kynurenine + 2-Oxoglutarate <=> 4-(2-Aminophenyl)-2,4-dioxobutanoate + L-Glutamate (R01956, EC 2.6.1.7). Catalysed by kynurenine---oxoglutarate transaminase / cysteine-S-conjugate beta-lyase / glutamine---phenylpyruvate transaminase: Kyat; kynurenine/2-aminoadipate aminotransferase: 122853423.
3-Hydroxyanthranilate <=> Cinnavalininate. 2 3-Hydroxyanthranilate + 4 Oxygen <=> Cinnavalininate + 2 Superoxide + 2 Hydrogen peroxide + 2 H+ (R02670, EC 1.11.1.6). Catalysed by catalase: Cat.
Nicotinate D-ribonucleotide <=> Nicotinate. Nicotinate D-ribonucleotide + Diphosphate + ADP + Orthophosphate <=> Nicotinate + 5-Phospho-alpha-D-ribose 1-diphosphate + ATP + H2O + H+ (R01724, EC 6.3.4.21). Catalysed by nicotinate phosphoribosyltransferase: Naprt (122847498).
Nicotinate D-ribonucleotide <=> Nicotinate D-ribonucleoside. Nicotinate D-ribonucleotide + H2O <=> Nicotinate D-ribonucleoside + Orthophosphate (R03346, EC 3.1.3.5). Catalysed by 5'-nucleotidase: Nt5b; 5'-nucleotidase: 122850344, 122851904, 122852762, 122853223.
Nicotinate D-ribonucleoside <=> Nicotinate. Nicotinate D-ribonucleoside + Orthophosphate <=> Nicotinate + alpha-D-Ribose 1-phosphate + H+ (R02295, EC 2.4.2.1). Catalysed by purine-nucleoside phosphorylase: 122847560, 122856481.
Nicotinate D-ribonucleotide <=> Nicotinate D-ribonucleoside. Nicotinate D-ribonucleotide + ADP <=> Nicotinate D-ribonucleoside + ATP (R03347, EC 2.7.1.173). Catalysed by nicotinamide/nicotinate riboside kinase: Nrk1 (122854256).
NAD+ <=> Nicotinamide. NAD+ + H2O <=> Nicotinamide + ADP-ribose (R00102, EC 3.2.2.6). Catalysed by NAD(+) hydrolase SARM1: Sarm (122857465).
NAD+ <=> NADP+. ATP + NAD+ <=> ADP + NADP+ (R00104, EC 2.7.1.23). Catalysed by NAD+ kinase: 122849887, Nadk2 (122860822).
NAD+ <=> Nicotinamide. NAD+ + Histone N6-acetyl-L-lysine + H2O <=> Nicotinamide + Histone-L-lysine + O-Acetyl-ADP-ribose + H+ (R10633, EC 2.3.1.286). Catalysed by NAD-dependent protein deacetylase sirtuin 1: Sirt1 (122854474); NAD-dependent protein deacetylase sirtuin 2: Sirt2 (122857504); NAD-dependent protein deacetylase/lipoamidase sirtuin 4: Sirt4 (122848507); NAD-dependent protein deacetylase sirtuin 5: 122849960; NAD-dependent protein deacetylase sirtuin 6: Sirt6 (122848914); NAD-dependent protein deacetylase sirtuin 7: Sirt7 (122852693).
NAD+ <=> Nicotinamide. NAD+ + Protein N6-acetyl-L-lysine + H2O <=> Nicotinamide + Protein lysine + O-Acetyl-ADP-ribose + H+ (R10634, EC 2.3.1.286). Catalysed by NAD-dependent protein deacetylase sirtuin 1: Sirt1; NAD-dependent protein deacetylase sirtuin 2: Sirt2; NAD-dependent protein deacetylase/lipoamidase sirtuin 4: Sirt4; NAD-dependent protein deacetylase sirtuin 5: 122849960; NAD-dependent protein deacetylase sirtuin 6: Sirt6; NAD-dependent protein deacetylase sirtuin 7: Sirt7.
dGDP <=> dGTP. dGTP + Pyruvate <=> dGDP + Phosphoenolpyruvate (R01858, EC 2.7.1.40). Catalysed by pyruvate kinase: 122855755.
dGDP <=> dGMP. ATP + dGMP <=> ADP + dGDP (R02090, EC 2.7.4.8). Catalysed by guanylate kinase: 122851179.
dCDP <=> dCMP. ATP + dCMP <=> ADP + dCDP (R01665, EC 2.7.4.14). Catalysed by UMP-CMP kinase: 122859599, 122859618.
Links Enzyme N6-(lipoyl)lysine + 4-Methyl-2-oxopentanoate and [Dihydrolipoyllysine-residue (2-methylpropanoyl)transferase] S-(3-methylbutanoyl)dihydrolipoyllysine. 4-Methyl-2-oxopentanoate + Enzyme N6-(lipoyl)lysine <=> [Dihydrolipoyllysine-residue (2-methylpropanoyl)transferase] S-(3-methylbutanoyl)dihydrolipoyllysine + CO2 (R01702, EC 1.2.4.4). Catalysed by 2-oxoisovalerate dehydrogenase E1 component subunit alpha: BckdhA; 2-oxoisovalerate dehydrogenase E1 component subunit beta: BckdhB.
L-Arginine <=> N(omega)-Hydroxyarginine. L-Arginine + Oxygen + NADPH + H+ <=> N(omega)-Hydroxyarginine + NADP+ + H2O (R00558, EC 1.14.13.39). Catalysed by nitric-oxide synthase, brain: Nos (122848352).
N(omega)-Hydroxyarginine <=> Nitric oxide. NADPH + 2 N(omega)-Hydroxyarginine + 2 Oxygen + H+ <=> NADP+ + 2 Nitric oxide + 2 L-Citrulline + 2 H2O (R00111, EC 1.14.13.39). Catalysed by nitric-oxide synthase, brain: Nos.
4-Aminobutanoate <=> Homocarnosine. Homocarnosine + H2O <=> 4-Aminobutanoate + L-Histidine (R01992, EC 3.4.13.18). Catalysed by cytosolic nonspecific dipeptidase: Cndp2.
D-Arginine <=> 5-Guanidino-2-oxopentanoate. D-Arginine + H2O + Oxygen <=> 5-Guanidino-2-oxopentanoate + Ammonia + Hydrogen peroxide (R02923, EC 1.4.3.3). Catalysed by D-amino-acid oxidase: Daao2.
L-Citrulline <=> L-Arginine. 2 L-Arginine + 4 Oxygen + 3 NADPH + 3 H+ <=> 2 Nitric oxide + 2 L-Citrulline + 3 NADP+ + 4 H2O (R00557, EC 1.14.13.39). Catalysed by nitric-oxide synthase, brain: Nos.
Pyridoxal phosphate <=> Pyridoxamine phosphate. Pyridoxamine phosphate + H2O + Oxygen <=> Pyridoxal phosphate + Ammonia + Hydrogen peroxide (R00277, EC 1.4.3.5). Catalysed by pyridoxamine 5'-phosphate oxidase: 122851888, 122853941, 122855187.
Pyridoxamine phosphate <=> Pyridoxamine. ATP + Pyridoxamine <=> ADP + Pyridoxamine phosphate (R02493, EC 2.7.1.35). Catalysed by pyridoxine kinase: Pdxk.
D-Gluconic acid <=> D-Glucono-1,5-lactone. D-Glucono-1,5-lactone + H2O <=> D-Gluconic acid (R01519, EC 3.1.1.17). Catalysed by gluconolactonase: 122852010, 122855390.
D-Glucono-1,5-lactone <=> D-Glucose. D-Glucose + Quinone <=> D-Glucono-1,5-lactone + Hydroquinone (R00305, EC 1.1.5.9). Catalysed by glucose 1-dehydrogenase (FAD, quinone): 122851860, 122852246, 122859004, 122859005, 122859006, 122860618.
Tryptamine <=> Indole-3-acetaldehyde. Tryptamine + H2O + Oxygen <=> Indole-3-acetaldehyde + Ammonia + Hydrogen peroxide (R02173, EC 1.4.3.4). Catalysed by monoamine oxidase: 122853006.
Androstenedione <=> 5alpha-Androstane-3,17-dione. 5alpha-Androstane-3,17-dione + NADP+ <=> Androstenedione + NADPH + H+ (R10242, EC 1.3.1.22). Catalysed by 3-oxo-5-alpha-steroid 4-dehydrogenase 3 / polyprenol reductase: 122854151.
Androsterone <=> Androsterone glucuronide. Androsterone + UDP-glucuronate <=> Androsterone glucuronide + UDP (R02478, EC 2.4.1.17). Catalysed by glucuronosyltransferase: 122850125, 122851013, 122852396, 122853658, 122854031, 122855360, 122855405, 122855529, 122859725, 122860210, 122860991.
Estrone <=> Estradiol-17beta. Estradiol-17beta + NAD+ <=> Estrone + NADH + H+ (R02352, EC 1.1.1.62). Catalysed by 17beta-estradiol 17-dehydrogenase / very-long-chain 3-oxoacyl-CoA reductase: 122860310, 122860311; 17beta-estradiol 17-dehydrogenase / 3alpha(17beta)-hydroxysteroid dehydrogenase (NAD+) / 3-oxoacyl-[acyl-carrier protein] reductase alpha subunit: 122854537.
Estriol <=> 16alpha-Hydroxyestrone. Estriol + NAD+ <=> 16alpha-Hydroxyestrone + NADH + H+ (R04681, EC 1.1.1.62). Catalysed by 17beta-estradiol 17-dehydrogenase / very-long-chain 3-oxoacyl-CoA reductase: 122860310, 122860311; 17beta-estradiol 17-dehydrogenase / 3alpha(17beta)-hydroxysteroid dehydrogenase (NAD+) / 3-oxoacyl-[acyl-carrier protein] reductase alpha subunit: 122854537.
Estriol <=> 16alpha-Hydroxyestrone. Estriol + NADP+ <=> 16alpha-Hydroxyestrone + NADPH + H+ (R04682, EC 1.1.1.62). Catalysed by 17beta-estradiol 17-dehydrogenase / very-long-chain 3-oxoacyl-CoA reductase: 122860310, 122860311; 17beta-estradiol 17-dehydrogenase / 3alpha(17beta)-hydroxysteroid dehydrogenase (NAD+) / 3-oxoacyl-[acyl-carrier protein] reductase alpha subunit: 122854537.
Estrone <=> Estradiol-17beta. Estradiol-17beta + NADP+ <=> Estrone + NADPH + H+ (R02353, EC 1.1.1.62). Catalysed by 17beta-estradiol 17-dehydrogenase / very-long-chain 3-oxoacyl-CoA reductase: 122860310, 122860311; 17beta-estradiol 17-dehydrogenase / 3alpha(17beta)-hydroxysteroid dehydrogenase (NAD+) / 3-oxoacyl-[acyl-carrier protein] reductase alpha subunit: 122854537.
Thymidine <=> dTMP. ATP + Thymidine <=> ADP + dTMP (R01567, EC 2.7.1.145). Catalysed by deoxynucleoside kinase: dnk.
Thymidine <=> dTMP. dTMP + H2O <=> Thymidine + Orthophosphate (R01569, EC 3.1.3.5, 3.1.3.89). Catalysed by 5'-nucleotidase: Nt5b; 5'-deoxynucleotidase: 122851358, 122851360; 5'-nucleotidase: 122850344, 122851904, 122852762, 122853223.
Biotin <=> Biotinyl-5'-AMP. ATP + Biotin <=> Diphosphate + Biotinyl-5'-AMP (R01074, EC 6.3.4.10, 6.3.4.11, 6.3.4.15, 6.3.4.9). Catalysed by biotin---protein ligase: Hcs (122856527).
Biotinyl-5'-AMP <=> Holo-[carboxylase]. Biotinyl-5'-AMP + Apo-[carboxylase] <=> AMP + Holo-[carboxylase] (R05145, EC 6.3.4.10, 6.3.4.11, 6.3.4.15, 6.3.4.9). Catalysed by biotin---protein ligase: Hcs.
HCO3- <=> CO2. HCO3- + H+ <=> CO2 + H2O (R10092, EC 4.2.1.1). Catalysed by carbonic anhydrase: 122847651, 122848568, 122850026, 122850168, 122851809, 122855304, 122860389, CAH1 (122860446); carbonic anhydrase: CAHbeta (122848319); carbonic anhydrase 4: 122847641, 122848813, 122860390.
Starch <=> Dextrin. Starch <=> Dextrin + Maltose (R02112, EC 3.2.1.1). Catalysed by alpha-amylase: 122847356, 122851002.
Maltodextrin <=> Maltose. Maltodextrin + H2O <=> Maltose (R11262, EC 3.2.1.1). Catalysed by alpha-amylase: 122847356, 122851002.
Maltose <=> D-Glucose. Maltose + H2O <=> 2 D-Glucose (R00028, EC 3.2.1.20). Catalysed by alpha-glucosidase: 122847540, 122855437, 122858930, 122858932, 122858933, 122859673, 122859690, 122859717, 122859718, 122859719; lysosomal alpha-glucosidase: 122854632.
S-Adenosyl-L-homocysteine <=> S-Adenosyl-L-methionine. S-Adenosyl-L-methionine + Glycine <=> S-Adenosyl-L-homocysteine + Sarcosine (R00367, EC 2.1.1.20). Catalysed by glycine N-methyltransferase: Gnmt (122860626).
6-Pyruvoyltetrahydropterin <=> 6-Lactoyl-5,6,7,8-tetrahydropterin. 6-Lactoyl-5,6,7,8-tetrahydropterin + NADP+ <=> 6-Pyruvoyltetrahydropterin + NADPH + H+ (R04285, EC 1.1.1.21). Catalysed by aldehyde reductase: 122848574, 122848576, 122848578.
6-Lactoyl-5,6,7,8-tetrahydropterin <=> Tetrahydrobiopterin. Tetrahydrobiopterin + NADP+ <=> 6-Lactoyl-5,6,7,8-tetrahydropterin + NADPH + H+ (R01813, EC 1.1.1.153). Catalysed by sepiapterin reductase: Sptr.
Tetrahydrobiopterin <=> Dihydrobiopterin. Dihydrobiopterin + NADH + H+ <=> Tetrahydrobiopterin + NAD+ (R01793, EC 1.5.1.34). Catalysed by dihydropteridine reductase: Dhpr (122848979).
7,8-Dihydrobiopterin <=> Sepiapterin. 7,8-Dihydrobiopterin + NADP+ <=> Sepiapterin + NADPH + H+ (R02975, EC 1.1.1.153). Catalysed by sepiapterin reductase: Sptr.
Tetrahydrobiopterin <=> Dihydrobiopterin. Dihydrobiopterin + NADPH + H+ <=> Tetrahydrobiopterin + NADP+ (R01794, EC 1.5.1.34). Catalysed by dihydropteridine reductase: Dhpr.
Tetrahydrobiopterin <=> 4a-Hydroxytetrahydrobiopterin. L-Phenylalanine + Tetrahydrobiopterin + Oxygen <=> L-Tyrosine + 4a-Hydroxytetrahydrobiopterin (R07211, EC 1.14.16.1). Catalysed by phenylalanine-4-hydroxylase: Hn.
4a-Hydroxytetrahydrobiopterin <=> Dihydrobiopterin. 4a-Hydroxytetrahydrobiopterin <=> Dihydrobiopterin + H2O (R04734, EC 4.2.1.96). Catalysed by 4a-hydroxytetrahydrobiopterin dehydratase: Pcd (122854818).
Tetrahydrobiopterin <=> 4a-Hydroxytetrahydrobiopterin. L-Tyrosine + Tetrahydrobiopterin + Oxygen <=> 3,4-Dihydroxy-L-phenylalanine + 4a-Hydroxytetrahydrobiopterin (R07212, EC 1.14.16.2). Catalysed by tyrosine 3-monooxygenase: ple.
Tetrahydrobiopterin <=> 4a-Hydroxytetrahydrobiopterin. L-Tryptophan + Tetrahydrobiopterin + Oxygen <=> 5-Hydroxy-L-tryptophan + 4a-Hydroxytetrahydrobiopterin (R07213, EC 1.14.16.4). Catalysed by tryptophan 5-monooxygenase: Trhn.
Tetrahydrobiopterin <=> 6-(1'-Hydroxy-2'-oxopropyl)-tetrahydropterin. Tetrahydrobiopterin + NADP+ <=> 6-(1'-Hydroxy-2'-oxopropyl)-tetrahydropterin + NADPH + H+ (R11764, EC 1.1.1.21). Catalysed by aldehyde reductase: 122848574, 122848576, 122848578.
6-(1'-Hydroxy-2'-oxopropyl)-tetrahydropterin <=> 6-Pyruvoyltetrahydropterin. 6-(1'-Hydroxy-2'-oxopropyl)-tetrahydropterin + NADP+ <=> 6-Pyruvoyltetrahydropterin + NADPH + H+ (R11763, EC 1.1.1.153). Catalysed by sepiapterin reductase: Sptr.
Tetrahydrobiopterin <=> 7,8-Dihydrobiopterin. Tetrahydrobiopterin + NADP+ <=> 7,8-Dihydrobiopterin + NADPH + H+ (R11765, EC 1.5.1.3). Catalysed by dihydrofolate reductase: Dhfr.
N-Acetylneuraminate <=> N-Acetyl-D-mannosamine. N-Acetylneuraminate <=> N-Acetyl-D-mannosamine + Pyruvate (R01811, EC 4.1.3.3). Catalysed by N-acetylneuraminate lyase: 122850776.
Tyramine <=> 4-Hydroxyphenylacetaldehyde. Tyramine + H2O + Oxygen <=> 4-Hydroxyphenylacetaldehyde + Ammonia + Hydrogen peroxide (R02382, EC 1.4.3.4). Catalysed by monoamine oxidase: 122853006.
Very-long-chain acyl-CoA <=> Very-long-chain trans-2,3-dehydroacyl-CoA. Very-long-chain acyl-CoA + NADP+ <=> Very-long-chain trans-2,3-dehydroacyl-CoA + NADPH + H+ (R10828, EC 1.3.1.93). Catalysed by very-long-chain enoyl-CoA reductase: Sc2 (122851250).
Sphinganine <=> Sphinganine 1-phosphate. ATP + Sphinganine <=> ADP + Sphinganine 1-phosphate (R02976, EC 2.7.1.91). Catalysed by sphingosine kinase: Sk2.
Sphinganine 1-phosphate <=> Ethanolamine phosphate. Sphinganine 1-phosphate <=> Ethanolamine phosphate + Hexadecanal (R02464, EC 4.1.2.27). Catalysed by sphinganine-1-phosphate aldolase: Sply.
Ethanolamine phosphate <=> Acetaldehyde. Ethanolamine phosphate + H2O <=> Acetaldehyde + Ammonia + Orthophosphate (R00748, EC 4.2.3.2). Catalysed by ethanolamine-phosphate phospho-lyase: 122854812.
Sphinganine <=> Dihydroceramide. Dihydroceramide + H2O <=> Fatty acid + Sphinganine (R06518, EC 3.5.1.23). Catalysed by neutral ceramidase: 122857373, CDase.
Sphinganine <=> Sphinganine 1-phosphate. Sphinganine 1-phosphate + H2O <=> Sphinganine + Orthophosphate (R06520, EC 3.1.3.4). Catalysed by phospholipid phosphatase: 122856454, 122856455, 122856456, 122857697; sphingosine-1-phosphate phosphatase 1: 122852369.
Phytosphingosine <=> Phytoceramide. Phytoceramide + H2O <=> Fatty acid + Phytosphingosine (R06528, EC 3.5.1.23). Catalysed by neutral ceramidase: 122857373, CDase.
N-Acylsphingosine <=> Ceramide 1-phosphate. ATP + N-Acylsphingosine <=> ADP + Ceramide 1-phosphate (R01495, EC 2.7.1.138). Catalysed by ceramide kinase: Cerk (122854612).
N-Acylsphingosine <=> Sphingosine. Acyl-CoA + Sphingosine <=> CoA + N-Acylsphingosine (R01496, EC 2.3.1.291). Catalysed by sphingoid base N-palmitoyltransferase: schlank.
Sphingosine <=> Sphingosine 1-phosphate. Sphingosine 1-phosphate + H2O <=> Sphingosine + Orthophosphate (R06521, EC 3.1.3.4). Catalysed by phospholipid phosphatase: 122856454, 122856455, 122856456, 122857697; sphingosine-1-phosphate phosphatase 1: 122852369.
N-Acylsphingosine <=> Glucosylceramide. Glucosylceramide + H2O <=> D-Glucose + N-Acylsphingosine (R01498, EC 3.2.1.45). Catalysed by glucosylceramidase: 122849515, 122858337, 122861124; non-lysosomal glucosylceramidase: 122857970.
N-Acylsphingosine <=> Sphingomyelin. Sphingomyelin + H2O <=> N-Acylsphingosine + Choline phosphate (R02541, EC 3.1.4.12). Catalysed by sphingomyelin phosphodiesterase: 122848899; sphingomyelin phosphodiesterase 2: nSMase (122852236); sphingomyelin phosphodiesterase 4: 122857583.
N-Acylsphingosine <=> Ceramide 1-phosphate. Ceramide 1-phosphate + H2O <=> N-Acylsphingosine + Orthophosphate (R06522, EC 3.1.3.4). Catalysed by phospholipid phosphatase: 122856454, 122856455, 122856456, 122857697; sphingosine-1-phosphate phosphatase 1: 122852369.
N-Acylsphingosine <=> Sphingomyelin. N-Acylsphingosine + Phosphatidylcholine <=> Sphingomyelin + 1,2-Diacyl-sn-glycerol (R08969, EC 2.7.8.27). Catalysed by sphingomyelin synthase / ceramide phosphoethanolamine synthase / phosphatidylethanolamine phospholipase C: 122855376.
S-(Hydroxymethyl)glutathione <=> S-Formylglutathione. S-(Hydroxymethyl)glutathione + NAD+ <=> S-Formylglutathione + NADH + H+ (R06983, EC 1.1.1.284). Catalysed by S-(hydroxymethyl)glutathione dehydrogenase / alcohol dehydrogenase: Fdh.
S-Formylglutathione <=> Formate. S-Formylglutathione + H2O <=> Formate + Glutathione (R00527, EC 3.1.2.12). Catalysed by S-formylglutathione hydrolase: 122847667.
(GlcNAc)2 (Man)5 (Asn)1 <=> (GlcNAc)3 (Man)5 (Asn)1. UDP-N-acetyl-D-glucosamine + G00012 <=> UDP + G00013 (R05983, EC 2.4.1.101). Catalysed by alpha-1,3-mannosyl-glycoprotein beta-1,2-N-acetylglucosaminyltransferase: Mgat1 (122849793).
(GalNAc)2 (GlcA)1 (S)2 <=> DWA-2. G12336 + H2O <=> DWA-2 + N-Acetylgalactosamine 4-sulfate (R07825, EC 3.2.1.35). Catalysed by hyaluronoglucosaminidase: 122848107.
Molybdoenzyme molybdenum cofactor <=> Thio-molybdenum cofactor. Molybdoenzyme molybdenum cofactor + L-Cysteine + Reduced acceptor + H+ <=> Thio-molybdenum cofactor + L-Alanine + H2O + Acceptor (R11583, EC 2.8.1.9). Catalysed by molybdenum cofactor sulfurtransferase: mal (122849501).
Dopamine <=> 3,4-Dihydroxyphenylacetaldehyde. Dopamine + H2O + Oxygen <=> 3,4-Dihydroxyphenylacetaldehyde + Ammonia + Hydrogen peroxide (R04300, EC 1.4.3.4). Catalysed by monoamine oxidase: 122853006.
3-Methoxytyramine <=> 3-Methoxy-4-hydroxyphenylacetaldehyde. 3-Methoxytyramine + H2O + Oxygen <=> 3-Methoxy-4-hydroxyphenylacetaldehyde + Hydrogen peroxide + Ammonia (R04890, EC 1.4.3.4). Catalysed by monoamine oxidase: 122853006.
3-Methoxy-4-hydroxyphenylacetaldehyde <=> Homovanillate. 3-Methoxy-4-hydroxyphenylacetaldehyde + NAD+ + H2O <=> Homovanillate + NADH + H+ (R04888, EC 1.2.1.5). Catalysed by aldehyde dehydrogenase (NAD(P)+): Aldh-III.
3-Methoxy-4-hydroxyphenylacetaldehyde <=> Homovanillate. 3-Methoxy-4-hydroxyphenylacetaldehyde + NADP+ + H2O <=> Homovanillate + NADPH + H+ (R04889, EC 1.2.1.5). Catalysed by aldehyde dehydrogenase (NAD(P)+): Aldh-III.
gamma-L-Glutamyl-L-cysteine <=> 5-Oxoproline + L-Cysteine (R02743, EC 4.3.2.9). Catalysed by gamma-glutamylcyclotransferase: 122847378.
5-Oxoproline <=> L-Glutamate. ATP + 5-Oxoproline + 2 H2O <=> ADP + Orthophosphate + L-Glutamate (R00251, EC 3.5.2.9). Catalysed by 5-oxoprolinase (ATP-hydrolysing): 122852468.
Propanoate <=> Propanoyl-CoA. ATP + Propanoate + CoA <=> AMP + Diphosphate + Propanoyl-CoA (R00925, EC 6.2.1.1, 6.2.1.17). Catalysed by acetyl-CoA synthetase: AcCoAS; propionyl-CoA synthetase: 122851472.
D-Tagatose 6-phosphate <=> D-Tagatose 1,6-bisphosphate. D-Tagatose 6-phosphate + ATP <=> D-Tagatose 1,6-bisphosphate + ADP (R03236, EC 2.7.1.11). Catalysed by 6-phosphofructokinase 1: Pfk.
D-Tagatose 6-phosphate <=> D-Tagatose 1,6-bisphosphate. CTP + D-Tagatose 6-phosphate <=> CDP + D-Tagatose 1,6-bisphosphate (R03237, EC 2.7.1.11). Catalysed by 6-phosphofructokinase 1: Pfk.
D-Tagatose 6-phosphate <=> D-Tagatose 1,6-bisphosphate. UTP + D-Tagatose 6-phosphate <=> UDP + D-Tagatose 1,6-bisphosphate (R03238, EC 2.7.1.11). Catalysed by 6-phosphofructokinase 1: Pfk.
D-Tagatose 6-phosphate <=> D-Tagatose 1,6-bisphosphate. ITP + D-Tagatose 6-phosphate <=> IDP + D-Tagatose 1,6-bisphosphate (R03239, EC 2.7.1.11). Catalysed by 6-phosphofructokinase 1: Pfk.
D-myo-Inositol 1,4,5-trisphosphate <=> 1D-myo-Inositol 1,4-bisphosphate. D-myo-Inositol 1,4,5-trisphosphate + H2O <=> 1D-myo-Inositol 1,4-bisphosphate + Orthophosphate (R03394, EC 3.1.3.56). Catalysed by inositol polyphosphate 5-phosphatase INPP5A: 5PtaseI; inositol polyphosphate 5-phosphatase INPP5J/K: 122857445.
1D-myo-Inositol 1,4-bisphosphate <=> myo-Inositol 4-phosphate. 1D-myo-Inositol 1,4-bisphosphate + H2O <=> myo-Inositol 4-phosphate + Orthophosphate (R03393, EC 3.1.3.57). Catalysed by inositol polyphosphate 1-phosphatase: Ipp.
myo-Inositol 4-phosphate <=> myo-Inositol. myo-Inositol 4-phosphate + H2O <=> myo-Inositol + Orthophosphate (R01186, EC 3.1.3.25). Catalysed by myo-inositol-1(or 4)-monophosphatase: 122854085, 122854107, 122854118, 122856865.
D-myo-Inositol 1,4,5-trisphosphate <=> 1D-myo-Inositol 1,3,4,5-tetrakisphosphate. 1D-myo-Inositol 1,3,4,5-tetrakisphosphate + H2O <=> D-myo-Inositol 1,4,5-trisphosphate + Orthophosphate (R03434, EC 3.1.3.62). Catalysed by multiple inositol-polyphosphate phosphatase / 2,3-bisphosphoglycerate 3-phosphatase: 122851583, 122856467, 122857472, 122857481.
1D-myo-Inositol 1,3,4,5-tetrakisphosphate <=> 1D-myo-Inositol 1,3,4-trisphosphate. ATP + 1D-myo-Inositol 1,3,4-trisphosphate <=> ADP + 1D-myo-Inositol 1,3,4,5-tetrakisphosphate (R03428, EC 2.7.1.159). Catalysed by inositol-1,3,4-trisphosphate 5/6-kinase / inositol-tetrakisphosphate 1-kinase: 122851371.
D-myo-Inositol 1,4,5-trisphosphate <=> 1D-myo-Inositol 1,4,5,6-tetrakisphosphate. ATP + D-myo-Inositol 1,4,5-trisphosphate <=> ADP + 1D-myo-Inositol 1,4,5,6-tetrakisphosphate (R05800, EC 2.7.1.151). Catalysed by inositol-polyphosphate multikinase: Ipk2.
1D-myo-Inositol 1,4,5,6-tetrakisphosphate <=> 1D-myo-Inositol 1,3,4,5,6-pentakisphosphate. ATP + 1D-myo-Inositol 1,4,5,6-tetrakisphosphate <=> ADP + 1D-myo-Inositol 1,3,4,5,6-pentakisphosphate (R05801, EC 2.7.1.151). Catalysed by inositol-polyphosphate multikinase: Ipk2.
4-Aminobutyraldehyde <=> 4-Aminobutanoate. 4-Aminobutyraldehyde + NADP+ + H2O <=> 4-Aminobutanoate + NADPH + H+ (R01986, EC 1.2.1.3). Catalysed by aldehyde dehydrogenase (NAD+): 122855634, 122855635, Aldh; aldehyde dehydrogenase family 7 member A1: Aldh7A1.
4-Aminobutyraldehyde <=> 4-Aminobutanoate. 4-Aminobutyraldehyde + NAD+ + H2O <=> 4-Aminobutanoate + NADH + H+ (R02549, EC 1.2.1.3). Catalysed by aldehyde dehydrogenase (NAD+): 122855634, 122855635, Aldh; aldehyde dehydrogenase family 7 member A1: Aldh7A1.
Putrescine <=> N-Acetylputrescine. Acetyl-CoA + Putrescine <=> CoA + N-Acetylputrescine (R01154, EC 2.3.1.57). Catalysed by diamine N-acetyltransferase: 122853266.
Spermidine <=> Spermine. S-Adenosylmethioninamine + Spermidine <=> 5'-Methylthioadenosine + Spermine (R02869, EC 2.5.1.22). Catalysed by spermine synthase: Sms (122852494).
5-Hydroxy-N-formylkynurenine <=> 5-Hydroxykynurenine. 5-Hydroxy-N-formylkynurenine + H2O <=> 5-Hydroxykynurenine + Formate (R04911, EC 3.5.1.9). Catalysed by arylformamidase: KFase.
L-Noradrenaline <=> 3,4-Dihydroxymandelaldehyde. L-Noradrenaline + H2O + Oxygen <=> 3,4-Dihydroxymandelaldehyde + Ammonia + Hydrogen peroxide (R02532, EC 1.4.3.4). Catalysed by monoamine oxidase: 122853006.
3,4-Dihydroxymandelaldehyde <=> L-Adrenaline. L-Adrenaline + H2O + Oxygen <=> 3,4-Dihydroxymandelaldehyde + Methylamine + Hydrogen peroxide (R02919, EC 1.4.3.4). Catalysed by monoamine oxidase: 122853006.
L-Metanephrine <=> 3-Methoxy-4-hydroxyphenylglycolaldehyde. L-Metanephrine + H2O + Oxygen <=> 3-Methoxy-4-hydroxyphenylglycolaldehyde + Hydrogen peroxide + Methylamine (R04894, EC 1.4.3.4). Catalysed by monoamine oxidase: 122853006.
3-Methoxy-4-hydroxyphenylglycolaldehyde <=> 3-Methoxy-4-hydroxymandelate. 3-Methoxy-4-hydroxyphenylglycolaldehyde + NAD+ + H2O <=> 3-Methoxy-4-hydroxymandelate + NADH + H+ (R04891, EC 1.2.1.5). Catalysed by aldehyde dehydrogenase (NAD(P)+): Aldh-III.
3-Methoxy-4-hydroxyphenylglycolaldehyde <=> 3-Methoxy-4-hydroxymandelate. 3-Methoxy-4-hydroxyphenylglycolaldehyde + NADP+ + H2O <=> 3-Methoxy-4-hydroxymandelate + NADPH + H+ (R04892, EC 1.2.1.5). Catalysed by aldehyde dehydrogenase (NAD(P)+): Aldh-III.
3,4-Dihydroxymandelaldehyde <=> 3,4-Dihydroxyphenylethyleneglycol. 3,4-Dihydroxyphenylethyleneglycol + NAD+ <=> 3,4-Dihydroxymandelaldehyde + NADH + H+ (R04880, EC 1.1.1.1). Catalysed by S-(hydroxymethyl)glutathione dehydrogenase / alcohol dehydrogenase: Fdh.
3,4-Dihydroxymandelaldehyde <=> 3,4-Dihydroxymandelate. 3,4-Dihydroxymandelaldehyde + NAD+ + H2O <=> 3,4-Dihydroxymandelate + NADH + H+ (R04882, EC 1.2.1.5). Catalysed by aldehyde dehydrogenase (NAD(P)+): Aldh-III.
3,4-Dihydroxymandelaldehyde <=> 3,4-Dihydroxymandelate. 3,4-Dihydroxymandelaldehyde + NADP+ + H2O <=> 3,4-Dihydroxymandelate + NADPH + H+ (R04883, EC 1.2.1.5). Catalysed by aldehyde dehydrogenase (NAD(P)+): Aldh-III.
L-Normetanephrine <=> 3-Methoxy-4-hydroxyphenylglycolaldehyde. L-Normetanephrine + H2O + Oxygen <=> 3-Methoxy-4-hydroxyphenylglycolaldehyde + Ammonia + Hydrogen peroxide (R04893, EC 1.4.3.4). Catalysed by monoamine oxidase: 122853006.

Name of this pathway: Metabolic pathways - Aphidius gifuensis
KEGG pathway agif01100
